Model Exported from COBRA Toolbox (computer-aided-biotech/iMN22HE): Pyruvate metabolism
Organism: an organism or community that the file does not name
3 reactions and 1 gene.
The model file names no subsystems; reactions are grouped by the subsystem or pathway that their identifiers have in BiGG, VMH, KEGG or MetaCyc, so a group may be only a fragment of its pathway.

- Acetyl-CoA + ADP + Phosphate <=> Acetate + ATP + CoA in the cytosol. Acetyl-CoA synthetase (ADP-forming) (EC 6.2.1.13), encoded by G_ANME2D_RS14820.
- Acetate + ATP <=> Acetyl phosphate + ADP in the cytosol. acetate kinase (EC 2.7.2.1), no gene assigned.
- Glyceraldehyde 3-phosphate => Methylglyoxal + Phosphate in the cytosol. 6 deoxy 5 ketofructose 1 phosphate synthase 3 (from f1p) (EC 4.2.3.3), no gene assigned.